SRR9220304.asm1 (Gibbons-Lab/2021_microbiome_course_data): Carbohydrates and related molecules
Organism: an organism or community that the file does not name
9 reactions and 5 genes.
The model file names no subsystems; reactions are grouped by the subsystem or pathway that their identifiers have in BiGG, VMH, KEGG or MetaCyc, so a group may be only a fragment of its pathway.

reaction | equation | compartment | EC | gene rule | PMID
Aldehyde dehydrogenase  propanal  NAD | H2O + NAD+ + Propanal => 2 H+ + NADH + Propionate (n-C3:0) | cytosol | - | k141_71_131 | -
Aldehyde dehydrogenase  aminoacetaldehyde  NAD | Aminoacetaldehyde C2H5NO + H2O + NAD+ => Glycine + 2 H+ + NADH | cytosol | - | k141_71_131 | -
Aldehyde dehydrogenase  methylmalonate semialdehyde  NAD | H2O + S Methylmalonate semialdehyde + NAD+ => 2 H+ + Methylmalonate + NADH | cytosol | - | k141_71_131 | -
Aldehyde dehydrogenase  hexanal  NAD | H2O + Hexanal + NAD+ => 2 H+ + Hexanoate (n-C6:0) + NADH | cytosol | 1.2.1.3, 1.2.1.36, 1.2.1.48, 1.2.1.5 | k141_71_131 | -
Arabinose reductase | L-Arabinose + H+ + NADPH <=> L Arabinitol + NADP+ | cytosol | 1.1.1.2, 1.1.1.21 | k141_24_1 | -
Alpha N arabinofuranosidase | Alpha L Arabinan + 3 H2O => 3 L-Arabinose | extracellular space | - | k141_18_71 | -
Methyl cis aconitase | 2-Methylcitrate <=> Methylisocitrate | cytosol | - | - | -
Maltodextrin glucosidase  dextrin | Dextrin + 2 H2O => 2 D-Glucose | cytosol | - | k141_14_21 | -
Tartrate decarboxylase | H+ + L-tartrate => CO2 + (R)-Glycerate | cytosol | 4.1.1.73 | k141_63_51 | -